# Monobactam biosynthesis - Methanococcus maripaludis C6
KEGG pathway mmx00261
Organism: Methanococcus maripaludis C6 (Prokaryotes > Archaea > Methanobacteriota > Methanococcus)
The steps and any description are KEGG's general ones. This genome's genes are matched to them by orthology.
Class: Metabolism > Biosynthesis of other secondary metabolites

## Reactions
L-Aspartate => 4-Phospho-L-aspartate. ATP + L-Aspartate <=> ADP + 4-Phospho-L-aspartate (R00480, EC 2.7.2.4). Catalysed by aspartate kinase: MmarC6_1642.
Pyruvate + L-Aspartate 4-semialdehyde => (2S,4S)-4-Hydroxy-2,3,4,5-tetrahydrodipicolinate. L-Aspartate 4-semialdehyde + Pyruvate <=> (2S,4S)-4-Hydroxy-2,3,4,5-tetrahydrodipicolinate + H2O (R10147, EC 4.3.3.7). Catalysed by 4-hydroxy-tetrahydrodipicolinate synthase: MmarC6_0317.
(2S,4S)-4-Hydroxy-2,3,4,5-tetrahydrodipicolinate => 2,3,4,5-Tetrahydrodipicolinate. 2,3,4,5-Tetrahydrodipicolinate + NAD+ + H2O <=> (2S,4S)-4-Hydroxy-2,3,4,5-tetrahydrodipicolinate + NADH + H+ (R04198, EC 1.17.1.8). Catalysed by 4-hydroxy-tetrahydrodipicolinate reductase: MmarC6_1732.
(2S,4S)-4-Hydroxy-2,3,4,5-tetrahydrodipicolinate => 2,3,4,5-Tetrahydrodipicolinate. 2,3,4,5-Tetrahydrodipicolinate + NADP+ + H2O <=> (2S,4S)-4-Hydroxy-2,3,4,5-tetrahydrodipicolinate + NADPH + H+ (R04199, EC 1.17.1.8). Catalysed by 4-hydroxy-tetrahydrodipicolinate reductase: MmarC6_1732.

## Other genes on the map
MmarC6_1282: aspartate-semialdehyde dehydrogenase [K00133; EC 1.2.1.11]
